One subsystem of RPMI_8226 (SysBioChalmers/EnzymeConstrained_humanModels), a genome-scale metabolic model of Homo sapiens: 24 reactions and 6 genes.

1. HMR_4160, EC 3.5.4.16
   GTP + H2O → 6-[(1S,2R)-1,2-dihydroxy-3-triphosphooxypropyl]-7,8-dihydropterin + formate + H+  (cytosol)
   Genes: GCH1
   Evidence: PMID 10727395

2. HMR_4163, EC 4.2.3.12
   6-[(1S,2R)-1,2-dihydroxy-3-triphosphooxypropyl]-7,8-dihydropterin → 6-pyruvoyltetrahydropterin + triphosphate  (cytosol)
   Genes: PTS
   Evidence: PMID 7493990

3. HMR_4165, EC 1.1.1.153
   6-pyruvoyltetrahydropterin + 2 H+ + 2 NADPH ⇌ 2 NADP+ + tetrahydrobiopterin  (cytosol)
   Genes: SPR

4. HMR_4523, EC 1.5.1.34
   dihydrobiopterin + H+ + NADPH ⇌ NADP+ + tetrahydrobiopterin  (cytosol)
   Genes: QDPR
   Evidence: PMID 7317032

5. HMR_4166, EC 1.1.1.153, 1.1.1.220
   6-pyruvoyltetrahydropterin + H+ + NADPH → 6-lactoyl-5,6,7,8-tetrahydropterin + NADP+  (cytosol)
   Genes: SPR
   Evidence: PMID 1883349, 2511841

6. HMR_4167, EC 1.1.1.153
   6-lactoyl-5,6,7,8-tetrahydropterin + H+ + NADPH → NADP+ + tetrahydrobiopterin  (cytosol)
   Genes: SPR
   Evidence: PMID 1883349

7. HMR_4817, EC 3.5.4.16
   2,5-diamino-6-(5-triphosphoryl-3,4-trihydroxy-2-oxopentyl)-amino-4-oxopyrimidine ⇌ 6-[(1S,2R)-1,2-dihydroxy-3-triphosphooxypropyl]-7,8-dihydropterin + H2O  (cytosol)
   Genes: GCH1
   Evidence: PMID 10727395

8. HMR_4833, EC 3.5.4.16
   2,5-diaminopyrimidine nucleoside triphosphate + formate + H+ ⇌ formamidopyrimidine nucleoside triphosphate + H2O  (cytosol)
   Genes: GCH1
   Evidence: PMID 10727395

9. HMR_4162, EC 3.5.4.16
   GTP + H2O → 6-[(1S,2R)-1,2-dihydroxy-3-triphosphooxypropyl]-7,8-dihydropterin + formate + H+  (nucleus)
   Genes: GCH1
   Evidence: PMID 10727395

10. HMR_4818, EC 3.5.4.16
   2,5-diamino-6-(5-triphosphoryl-3,4-trihydroxy-2-oxopentyl)-amino-4-oxopyrimidine ⇌ 6-[(1S,2R)-1,2-dihydroxy-3-triphosphooxypropyl]-7,8-dihydropterin + H2O  (nucleus)
   Genes: GCH1
   Evidence: PMID 10727395

11. HMR_8738, EC 4.2.3.12
   6-[(1S,2R)-1,2-dihydroxy-3-triphosphooxypropyl]-7,8-dihydropterin → 6-pyruvoyltetrahydropterin + triphosphate  (nucleus)
   Genes: PTS

12. HMR_8739, EC 1.1.1.153
   6-pyruvoyltetrahydropterin + 2 H+ + 2 NADPH → 2 NADP+ + tetrahydrobiopterin  (nucleus)
   Genes: SPR

13. HMR_4834, EC 3.5.4.16
   2,5-diaminopyrimidine nucleoside triphosphate + formate + H+ ⇌ formamidopyrimidine nucleoside triphosphate + H2O  (nucleus)
   Genes: GCH1
   Evidence: PMID 10727395

14. HMR_4169, EC 3.5.4.16
   GTP + H2O → formamidopyrimidine nucleoside triphosphate  (cytosol)
   Genes: GCH1
   Evidence: PMID 10727395

15. HMR_4170, EC 3.5.4.16
   GTP + H2O → formamidopyrimidine nucleoside triphosphate  (nucleus)
   Genes: GCH1
   Evidence: PMID 10727395

16. HMR_4539, EC 4.2.1.96
   4alpha-hydroxytetrahydrobiopterin ⇌ H2O + O2-4a-cyclic-tetrahydrobiopterin  (cytosol)
   Genes: PCBD2 or PCBD1
   Evidence: PMID 10727395, 8921004

17. HMR_4541, EC 4.2.1.96
   O2-4a-cyclic-tetrahydrobiopterin ⇌ quinonoid dihydrobiopterin  (cytosol)
   Genes: PCBD2 or PCBD1

18. HMR_4543, EC 4.2.1.96
   4alpha-hydroxytetrahydrobiopterin ⇌ H2O + quinonoid dihydrobiopterin  (cytosol)
   Genes: PCBD2 or PCBD1
   Evidence: PMID 1988938, 1355046, 10727395

19. HMR_4540, EC 4.2.1.96
   4alpha-hydroxytetrahydrobiopterin ⇌ H2O + O2-4a-cyclic-tetrahydrobiopterin  (nucleus)
   Genes: PCBD2 or PCBD1
   Evidence: PMID 10727395, 8921004

20. HMR_4542, EC 4.2.1.96
   O2-4a-cyclic-tetrahydrobiopterin ⇌ quinonoid dihydrobiopterin  (nucleus)
   Genes: PCBD2 or PCBD1
   Evidence: PMID 8921004

21. HMR_4544, EC 4.2.1.96
   4alpha-hydroxytetrahydrobiopterin ⇌ H2O + quinonoid dihydrobiopterin  (nucleus)
   Genes: PCBD2 or PCBD1
   Evidence: PMID 1988938, 1355046, 10727395

22. HMR_4835, EC 3.5.4.16
   2,5-diamino-6-(5-triphosphoryl-3,4-trihydroxy-2-oxopentyl)-amino-4-oxopyrimidine ⇌ 2,5-diaminopyrimidine nucleoside triphosphate  (cytosol)
   Genes: GCH1
   Evidence: PMID 10727395

23. HMR_4836, EC 3.5.4.16
   2,5-diamino-6-(5-triphosphoryl-3,4-trihydroxy-2-oxopentyl)-amino-4-oxopyrimidine ⇌ 2,5-diaminopyrimidine nucleoside triphosphate  (nucleus)
   Genes: GCH1
   Evidence: PMID 10727395

24. HMR_8538, EC 4.2.1.96
   4alpha-hydroxytetrahydrobiopterin → dihydrobiopterin + H2O  (cytosol)
   Genes: PCBD2 or PCBD1

Subsystem: Biopterin metabolism